AGORA2 Escherichia coli KTE108: Vitamin B2 metabolism
Organism: Escherichia coli KTE108
16 reactions and 21 genes.

reaction | equation | compartment | EC | gene rule | PMID
3,4-Dihydroxy-2-butanone-4-phosphate synthase | D-ribulose 5-phosphate(2-) -> 3,4-dihydroxy-2-butanone 4-phosphate + Formate + H+ | cytosol | 4.1.99.12 | 1182704.3.166_6.peg | -
riboflavin synthase | 4-(1-D-Ribitylamino)-5-aminouracil + 3,4-dihydroxy-2-butanone 4-phosphate -> 6,7-Dimethyl-8-(1-D-ribityl)lumazine + 2 H2O + phosphate | cytosol | 2.5.1.9 | 1182704.3.2188_8.peg | -
riboflavin synthase | 2 6,7-Dimethyl-8-(1-D-ribityl)lumazine -> 4-(1-D-Ribitylamino)-5-aminouracil + Riboflavin | cytosol | 2.5.1.9 | 1182704.3.3551_10.peg | -
CTP:riboflavin 5-phosphotransferase | CTP + Riboflavin <-> CDP + FMN + H+ | cytosol | - | WP_001300387.1 | -
Acid Phosphatase (FMN) | FMN + H2O -> phosphate + Riboflavin | cytosol | 3.1.3.2 | WP_000985541.1 | -
Riboflavin Kinase | ATP + Riboflavin -> ADP + FMN + H+ | cytosol | 2.7.1.26 | 1182704.3.1728_19_17.peg | -
FMN Adenylyltransferase | ATP + FMN + H+ -> FAD + Diphosphate | cytosol | 2.7.7.2 | 1182704.3.1728_19_17.peg | -
FMN reductase | FMN + H+ + NADH -> Reduced FMN + NAD+ | cytosol | 1.5.1.29 | A1WU_RS11180 or WP_001028095.1 | -
diaminohydroxyphosphoribosylaminopryrimidine deaminase (25drapp) | 2,5-Diamino-6-(ribosylamino)-4-(3H)-pyrimidinone 5-phosphate + H2O + H+ -> 5-Amino-6-(5-phosphoribosylamino)uracil + Ammonium | cytosol | 3.5.4.26 | 1182704.3.2187_2_5.peg | -
5-amino-6-(5-phosphoribosylamino)uracil reductase | 5-Amino-6-(5-phosphoribosylamino)uracil + H+ + NADPH -> 5-Amino-6-(5-phosphoribitylamino)uracil + NADP+ | cytosol | 1.1.1.193 | 1182704.3.2187_2_5.peg | -
pyrimidine phosphatase | 5-Amino-6-(5-phosphoribitylamino)uracil + H2O -> 4-(1-D-Ribitylamino)-5-aminouracil + phosphate | cytosol | 3.1.3.- | WP_001307855.1 | -
Ferroxidase | 4 Fe2+ + 4 H+ + O2 -> 4 Fe3+ + 2 H2O | cytosol | 1.16.3.1 | A1WU_RS08150 or A1WU_RS11840 | -
GTP cyclohydrolase II | GTP + 3 H2O -> 2,5-Diamino-6-hydroxy-4-(5-phosphoribosylamino)-pyrimidine + Formate + 2 H+ + Diphosphate | cytosol | 3.5.4.25 | 1182704.3.3131.peg | -
diaminohydroxyphosphoribosylaminopyrimidine deaminase | 2,5-Diamino-6-hydroxy-4-(5-phosphoribosylamino)-pyrimidine + H2O + H+ -> 5-Amino-6-(5-phosphoribosylamino)uracil + Ammonium | cytosol | 3.5.4.26 | (A1WU_RS13660 and A1WU_RS13660) or (WP_001295158.1 or A1WU_RS00490) | -
GTP diphosphokinase | ATP + GTP -> AMP + Guanosine 3-diphosphate 5-triphosphate + H+ | cytosol | 2.7.6.5 | A1WU_RS00920 or A1WU_RS19945 or WP_000226815.1 | -
5-Nucleotidase (dTMP) | H2O + NMN -> phosphate + N-Ribosylnicotinamide | cytosol | 3.1.3.35, 3.1.3.5, 3.1.3.89 | A1WU_RS13335 or A1WU_RS17470 | -

Genes: WP_000985541.1, 1182704.3.2187_2_5.peg, 1182704.3.166_6.peg, A1WU_RS13660, WP_001295158.1, A1WU_RS00490, A1WU_RS08150, A1WU_RS11840, 1182704.3.1728_19_17.peg, A1WU_RS11180, WP_001028095.1, 1182704.3.3131.peg, A1WU_RS00920, A1WU_RS19945, WP_000226815.1, A1WU_RS13335, A1WU_RS17470, WP_001307855.1, WP_001300387.1, 1182704.3.2188_8.peg, 1182704.3.3551_10.peg